Organism: Mus musculus
Category: Metabolite Pathway / Metabolic

## Description
A triglyceride (TG, triacylglycerol, TAG, or triacylglyceride) is an ester derived from glycerol and three fatty acids. Triglycerides are the main constituents of body fat in humans and other animals, as well as vegetable fat. They are also present in the blood to enable the bidirectional transference of adipose fat and blood glucose from the liver, and are a major component of human skin oils. (Wikipedia) De novo biosynthesis of triglycerides is also known as the phosphatidic acid pathway, and it is mainly associated with the liver and adipose tissue. All membrane-localized enzymes are coloured dark green in the image. First, dihydroxyacetone phosphate (or glycerone phosphate) from glycolysis is used by the cytosolic enzyme glycerol-3-phosphate dehydrogenase [NAD(+)] to synthesize sn-glycerol 3-phosphate. Second, the mitochondrial outer membrane enzyme glycerol-3-phosphate acyltransferase esterifies an acyl-group to the sn-1 position of sn-glycerol 3-phosphate to form 1-acyl-sn-glycerol 3-phosphate (lysophosphatidic acid or LPA). The next three steps are localized to the endoplasmic reticulum membrane. The enzyme 1-acyl-sn-glycerol-3-phosphate acyltransferase converts LPA into phosphatidic acid (1,2-diacyl-sn-glycerol 3-phosphate) by esterifying an acyl-group to the sn-2 position of the glycerol backbone. Next, magnesium-dependent phosphatidate phosphatase catalyzes the conversion of phosphatidic acid into diacylglycerol. Last, the enzyme diacylglycerol O-acyltransferase synthesizes triacylglycerol from diacylglycerol and a fatty acyl-CoA.

## Reactions among these elements
1. Dihydroxyacetone phosphate + NADH => Glycerol 3-phosphate + NAD; enzyme: Glycerol-3-phosphate dehydrogenase [NAD(+)], cytoplasmic (Gpd1)
2. Adrenoyl-CoA + Glycerol 3-phosphate => Coenzyme A + LysoPA(22:4(7Z,10Z,13Z,16Z)/0:0); enzyme: Glycerol-3-phosphate acyltransferase (Gpam)
3. LysoPA(22:4(7Z,10Z,13Z,16Z)/0:0) + cis-Vaccenoyl-CoA => Coenzyme A + PA(22:4(7Z,10Z,13Z,16Z)/18:1(11Z)); enzyme: 1-Acyl-sn-glycerol-3-phosphate acyltransferase
4. PA(22:4(7Z,10Z,13Z,16Z)/18:1(11Z)) + Water => DG(22:4(7Z,10Z,13Z,16Z)/18:1(11Z)/0:0) + Phosphate; enzyme: Phosphatidate phosphatase
5. DG(22:4(7Z,10Z,13Z,16Z)/18:1(11Z)/0:0) + Osbondoyl-CoA => TG(22:4(7Z,10Z,13Z,16Z)/18:1(11Z)/22:5(4Z,7Z,10Z,13Z,16Z)) + Coenzyme A; enzyme: Diacylglycerol O-acyltransferase

## Proteins
Glycerol-3-phosphate dehydrogenase [NAD(+)], cytoplasmic (Gpd1, P13707); Glycerol-3-phosphate dehydrogenase [NAD(+)], cytoplasmic (Gpd1, Q5DTS5); Glycerol-3-phosphate acyltransferase; 1-acyl-sn-glycerol-3-phosphate acyltransferase

## Genes in the diagram
Gpam, Agpat1, Lpin1, Dgat1

## Metabolites
Adrenoyl-CoA; cis-Vaccenoyl-CoA; Coenzyme A; DG(22:4(7Z,10Z,13Z,16Z)/18:1(11Z)/0:0); Dihydroxyacetone phosphate; Glycerol 3-phosphate; Hydrogen Ion; LysoPA(22:4(7Z,10Z,13Z,16Z)/0:0); NAD; NADH; Osbondoyl-CoA; PA(22:4(7Z,10Z,13Z,16Z)/18:1(11Z)); Phosphate; TG(22:4(7Z,10Z,13Z,16Z)/18:1(11Z)/22:5(4Z,7Z,10Z,13Z,16Z)); Water

## References
PMID 3027100, PMID 3755721, PMID 3015943, PMID 1721057, PMID 16682971, PMID 16141072, PMID 9299423, PMID 14656967, PMID 15367102, PMID 11792863, PMID 11138012, PMID 9789033

Pathway: De Novo Triacylglycerol Biosynthesis TG(22:4(7Z,10Z,13Z,16Z)/18:1(11Z)/22:5(4Z,7Z,10Z,13Z,16Z)) (SMP0138363)